One subsystem of filtered-Reactions.tbl (DriesClose/Validation-PaRMMoSaHN), a genome-scale metabolic model of an organism or community that the file does not name: 4 reactions and 4 genes.

1. ATP:acetate phosphotransferase, EC 2.7.2.1
   ATP + Acetate <=> ADP + Acetylphosphate  (cytosol)
   Genes: EABAIN_11190 or EABAIN_11195
   KEGG R00315; MetaNetX MNXR95269

2. Formate:tetrahydrofolate ligase (ADP-forming), EC 6.3.4.3
   ATP + Formate + Tetrahydrofolate => Phosphate + ADP + 10-Formyltetrahydrofolate  (cytosol)
   Genes: EABAIN_05345
   KEGG R00943; MetaNetX MNXR99672

3. 5,10-Methenyltetrahydrofolate 5-hydrolase(decyclizing), EC 3.5.4.9
   H2O + 5-10-Methenyltetrahydrofolate <=> H+ + 10-Formyltetrahydrofolate  (cytosol)
   Genes: EABAIN_04590
   KEGG R01655; MetaNetX MNXR101748

4. 5,10-methylenetetrahydrofolate:NADP+ oxidoreductase, EC 1.5.1.5
   NADP + 5-10-Methylenetetrahydrofolate <=> NADPH + 5-10-Methenyltetrahydrofolate  (cytosol)
   Genes: EABAIN_04590
   KEGG R01220; MetaNetX MNXR101749

Subsystem: reductive glycine pathway of autotrophic CO2 fixation